Riboflavin metabolism in an organism or community that the file does not name
Subsystem of yeast (arianccbasile/FBA_OLISSIPO_Winter_School), a genome-scale metabolic model of an organism or community that the file does not name. It holds 3 reactions and 3 genes.
The model file names no subsystems; reactions are grouped by the subsystem or pathway that their identifiers have in BiGG, VMH, KEGG or MetaCyc, so a group may be only a fragment of its pathway.

1. ACP1 FMN, EC 3.1.3.2
   FMN + H2O => Phosphate + Riboflavin  (cytosol)
   Genes: sp_P38254_TTL_YEAST

2. GTP cyclohydrolase II
   GTP + 3 H2O => Formate + 2 H+ + Diphosphate + 2 5 Diamino 6 hydroxy 4 5 phosphoribosylamino pyrimidine  (cytosol)
   Genes: sp_P38066_RIB1_YEAST

3. Diaminohydroxyphosphoribosylaminopyrimidine deaminase
   H+ + H2O + 2 5 Diamino 6 hydroxy 4 5 phosphoribosylamino pyrimidine => 5-Amino-6-(5'-phosphoribosylamino)uracil + Ammonium  (cytosol)
   Genes: sp_P33312_RIB7_YEAST

Genes: sp_P38254_TTL_YEAST, sp_P33312_RIB7_YEAST, sp_P38066_RIB1_YEAST